C5-Branched dibasic acid metabolism - Trueperella pyogenes TP8
KEGG pathway tpyo00660
Organism: Trueperella pyogenes TP8 (Prokaryotes > Bacteria > Actinomycetota > Trueperella)
Projected from a reference pathway through KEGG orthologs, so not all of it need apply to this organism.
Class: Metabolism > Carbohydrate metabolism

[Reactions]
Pyruvate => (S)-2-Acetolactate. (S)-2-Acetolactate + CO2 <=> 2 Pyruvate (R00226, EC 2.2.1.6). Catalysed by acetolactate synthase I/II/III large subunit: X956_07550; acetolactate synthase I/III small subunit: X956_07545.
Itaconate <=> Itaconyl-CoA. ATP + Itaconate + CoA <=> ADP + Orthophosphate + Itaconyl-CoA (R02404, EC 6.2.1.5). Catalysed by succinyl-CoA synthetase alpha subunit: X956_03515; succinyl-CoA synthetase beta subunit: X956_03510.
